Exchange/demand reaction in Lactobacillus rhamnosus GG, ATCC 53103
Subsystem of AGORA 1.03 Lactobacillus rhamnosus GG, ATCC 53103, a genome-scale metabolic model of Lactobacillus rhamnosus GG, ATCC 53103. It holds 167 reactions and 118 genes.

1. Demand for ATP, Cytosolic (DM_atp_c_)
   ATP + Water => ADP + proton + hydrogenphosphate  (cytosol)

2. DNA replication (dreplication)
   => DNA replication  (cytosol)
   Genes: 568703.33.peg.7 and 568703.33.peg.6 and 568703.33.peg.1513 and 568703.33.peg.1761 and 568703.33.peg.128 and 568703.33.peg.1333 and (568703.33.peg.1619 or 568703.33.peg.1369) and 568703.33.peg.1654 and (568703.33.peg.1098 or 568703.33.peg.12 or 568703.33.peg.10 or 568703.33.peg.8) and 568703.33.peg.1377 and 568703.33.peg.2275 and 568703.33.peg.1376 and 568703.33.peg.1416 and 568703.33.peg.1408 and 568703.33.peg.1 and 568703.33.peg.2281 and (568703.33.peg.450 or 568703.33.peg.1010) and 568703.33.peg.2 and 568703.33.peg.1675 and 568703.33.peg.1388 and 568703.33.peg.1011 and 568703.33.peg.1417

3. Protein biosynthesis (pbiosynthesis)
   => Protein biosynthesis  (cytosol)
   Genes: 568703.33.peg.2521 and 568703.33.peg.2491 and 568703.33.peg.2490 and 568703.33.peg.2494 and 568703.33.peg.2504 and 568703.33.peg.13 and 568703.33.peg.2341 and 568703.33.peg.2493 and 568703.33.peg.2502 and 568703.33.peg.2503 and 568703.33.peg.2555 and 568703.33.peg.1491 and 568703.33.peg.1759 and 568703.33.peg.2622 and 568703.33.peg.1721 and 568703.33.peg.1694 and 568703.33.peg.2513 and 568703.33.peg.2498 and 568703.33.peg.838 and 568703.33.peg.1629 and 568703.33.peg.1557 and 568703.33.peg.2483 and 568703.33.peg.1722 and 568703.33.peg.1014 and 568703.33.peg.2028 and 568703.33.peg.2527 and 568703.33.peg.2488 and 568703.33.peg.1674 and 568703.33.peg.1562 and 568703.33.peg.2468 and 568703.33.peg.2501 and 568703.33.peg.2969 and 568703.33.peg.2467 and 568703.33.peg.2292 and 568703.33.peg.1667 and 568703.33.peg.1751 and 568703.33.peg.1750 and 568703.33.peg.1364 and 568703.33.peg.1898 and 568703.33.peg.2484 and 568703.33.peg.2505 and 568703.33.peg.1620 and 568703.33.peg.1515 and 568703.33.peg.11 and 568703.33.peg.2497 and 568703.33.peg.2496 and 568703.33.peg.1287 and 568703.33.peg.2514 and 568703.33.peg.2597 and 568703.33.peg.2500 and 568703.33.peg.2495 and 568703.33.peg.2492 and 568703.33.peg.1015 and 568703.33.peg.2489 and 568703.33.peg.1563 and 568703.33.peg.775 and 568703.33.peg.2346 and 568703.33.peg.1257 and 568703.33.peg.1013 and 568703.33.peg.2303 and (568703.33.peg.2441 or 568703.33.peg.862) and 568703.33.peg.1335 and 568703.33.peg.2506 and 568703.33.peg.2499 and 568703.33.peg.1334 and 568703.33.peg.1514 and 568703.33.peg.1250 and 568703.33.peg.127 and 568703.33.peg.2291 and 568703.33.peg.1795 and 568703.33.peg.2507 and 568703.33.peg.1643 and 568703.33.peg.1911 and 568703.33.peg.1647 and 568703.33.peg.2481 and 568703.33.peg.1692

4. RNA transcription (rtranscription)
   => RNA transcription  (cytosol)
   Genes: 568703.33.peg.1391 and 568703.33.peg.1512 and 568703.33.peg.2967 and 568703.33.peg.2832 and 568703.33.peg.2482 and 568703.33.peg.1644 and 568703.33.peg.2833 and 568703.33.peg.2517 and 568703.33.peg.866 and 568703.33.peg.1655 and (568703.33.peg.2518 or 568703.33.peg.516 or 568703.33.peg.1917) and 568703.33.peg.1617

Boundary reactions, cytosol, leaves the system: 5-deoxyribose; 5-Methylthio-D-ribose; glycolaldehyde; Hydroquinone; cardiolipin (tetraoctadecanoyl, n-C18:0); cardiolipin (14-methyl-hexadecanoyl, anteiso-C17); cardiolipin (15-methyl-hexadecanoyl, iso-C17); 5-Deoxyadenosine.

Boundary reactions, cytosol, both ways: 4,5-dihydroxy-2,3-pentanedione; Produced biomass; Peptidoglycan polymer (n-1 subunits); Reduced glutathione; Menaquinone 8.

Boundary reactions, extracellular space, both ways: 4-Aminobenzoate; 5-Methyltetrahydrofolate; L-cysteate(1-); acetate; acetaldehyde; N-acetyl-D-glucosamine; (R)-Acetoin; D-alanine; L-alanine; L-alanyl-L-aspartate; L-alanyl-L-glutamine; L-alanyl-L-glutamate; L-alanylglycine; L-alanyl-L-histidine; L-alanyl-L-leucine; L-alanyl-L-threonine; Allantoin; L-arabinose; Arbutin; Arsenobetaine; L-asparagine; arsenite; arsenate; L-aspartate(1-); R R 2 3 Butanediol; Biotin; butanesulfonate; calcium(2+); Cadmium; cellobiose; L-cysteinylglycine; Choline; Choline sulfate; Citrate; Chloride; carbon dioxide; Co2+; L-Carnitine; cytosine; crotonobetaine; Cu2+; L-cysteine; Dextrin; 2-deoxy-D-ribose; ethanesulfonate; ethanol; Fe2+; Fe3+; Folate; Formate; D-Fructose; D-Galactose; galactitol; D-Glucosamine; gamma-butyrobetaine; D-glucose; D-gluconate; L-glutamine; L-glutamate(1-); Glycine; Glycyl-L-asparagine; Glycyl-L-aspartate; glycine betaine; Glycerol; Glycerol 3-phosphate; Gly-Cys; Glycyl-L-glutamine; Glycyl-L-glutamate; Glycylleucine; Glycyl-L-methionine; Glycylphenylalanine; Glycylproline; Glycyl-L-tyrosine; proton; Water; hexanesulfonate; Hg2+; L-histidine; L-isoleucine; indole-3-acetate; myo-inositol; Chicory inulin, 30 monosaccharide units (29 fru, 1 glc) on average; Isethionic acid; potassium; Kestose (2 fru, 1 glc inulin-type fructo-oligosaccharide); Kestopentaose (4 fru, 1 glc inulin-type fructo-oligosaccharide); Kestotetraose (3 fru, 1 glc inulin-type fructo-oligosaccharide); (R)-lactate; (S)-lactate; Lactose; L-leucine; L-lysinium(1+); (S)-malate(2-); Maltose; Maltohexaose; maltotriose; D-Mannose; mannotriose (beta-1,4); Melibiose; D-Methionine; L-methionine; L-methionyl-L-alanine; L-methionine-R-sulfoxide; L-Methionine Sulfoxide; magnesium; Mn2+; D-Mannitol; 3-(n-Morpholino)Propanesulfonic Acid; Menaquinone 8; methanesulfonate; Sodium; Nicotinate; Ammonium; Nitrate; O2; Ornithine; Lead; L-phenylalanine; hydrogenphosphate; (R)-Pantothenate; L-proline; Putrescine; Pyridoxal; Pyridoxine; Ubiquinone-8; D-ribose; Riboflavin; Salicin; D-glucitol; D-serine; L-serine; Siroheme; sulfate; Spermidine; Stachyose; Succinate; Sucrose; sulfoacetate; Taurine; 5,6,7,8-Tetrahydrofolate; Thiamin; L-threonine; Trehalose; L-tryptophan; L-tyrosine; uracil; L-valine; Xanthine; aldehydo-D-xylose; Zinc.

Genes: 568703.33.peg.7, 568703.33.peg.6, 568703.33.peg.1513, 568703.33.peg.1761, 568703.33.peg.128, 568703.33.peg.1333, 568703.33.peg.1619, 568703.33.peg.1369, 568703.33.peg.1654, 568703.33.peg.1098, 568703.33.peg.12, 568703.33.peg.10, 568703.33.peg.8, 568703.33.peg.1377, 568703.33.peg.2275, 568703.33.peg.1376, 568703.33.peg.1416, 568703.33.peg.1408, 568703.33.peg.1, 568703.33.peg.2281, 568703.33.peg.450, 568703.33.peg.1010, 568703.33.peg.2, 568703.33.peg.1675, 568703.33.peg.1388, 568703.33.peg.1011, 568703.33.peg.1417, 568703.33.peg.2521, 568703.33.peg.2491, 568703.33.peg.2490, 568703.33.peg.2494, 568703.33.peg.2504, 568703.33.peg.13, 568703.33.peg.2341, 568703.33.peg.2493, 568703.33.peg.2502, 568703.33.peg.2503, 568703.33.peg.2555, 568703.33.peg.1491, 568703.33.peg.1759, 568703.33.peg.2622, 568703.33.peg.1721, 568703.33.peg.1694, 568703.33.peg.2513, 568703.33.peg.2498, 568703.33.peg.838, 568703.33.peg.1629, 568703.33.peg.1557, 568703.33.peg.2483, 568703.33.peg.1722, 568703.33.peg.1014, 568703.33.peg.2028, 568703.33.peg.2527, 568703.33.peg.2488, 568703.33.peg.1674, 568703.33.peg.1562, 568703.33.peg.2468, 568703.33.peg.2501, 568703.33.peg.2969, 568703.33.peg.2467, 568703.33.peg.2292, 568703.33.peg.1667, 568703.33.peg.1751, 568703.33.peg.1750, 568703.33.peg.1364, 568703.33.peg.1898, 568703.33.peg.2484, 568703.33.peg.2505, 568703.33.peg.1620, 568703.33.peg.1515, 568703.33.peg.11, 568703.33.peg.2497, 568703.33.peg.2496, 568703.33.peg.1287, 568703.33.peg.2514, 568703.33.peg.2597, 568703.33.peg.2500, 568703.33.peg.2495, 568703.33.peg.2492, 568703.33.peg.1015, 568703.33.peg.2489, 568703.33.peg.1563, 568703.33.peg.775, 568703.33.peg.2346, 568703.33.peg.1257, 568703.33.peg.1013, 568703.33.peg.2303, 568703.33.peg.2441, 568703.33.peg.862, 568703.33.peg.1335, 568703.33.peg.2506, 568703.33.peg.2499, 568703.33.peg.1334, 568703.33.peg.1514, 568703.33.peg.1250, 568703.33.peg.127, 568703.33.peg.2291, 568703.33.peg.1795, 568703.33.peg.2507, 568703.33.peg.1643, 568703.33.peg.1911, 568703.33.peg.1647, 568703.33.peg.2481, 568703.33.peg.1692, 568703.33.peg.1391, 568703.33.peg.1512, 568703.33.peg.2967, 568703.33.peg.2832, 568703.33.peg.2482, 568703.33.peg.1644, 568703.33.peg.2833, 568703.33.peg.2517, 568703.33.peg.866, 568703.33.peg.1655, 568703.33.peg.2518, 568703.33.peg.516, 568703.33.peg.1917, 568703.33.peg.1617